One subsystem of EMBL GEMs Escherichia coli str K 12 substr MG1655, a genome-scale metabolic model of Escherichia coli str K 12 substr MG1655: 11 reactions and 10 genes.
The model file names no subsystems; reactions are grouped by the subsystem or pathway that their identifiers have in BiGG, VMH, KEGG or MetaCyc, so a group may be only a fragment of its pathway.

1. Allantoate amidinohydrolase  reversible, EC 3.5.3.4
   Allantoate + H2O ⇌ (-)-Ureidoglycolate + Urea  (cytosol)
   Genes: NP_415049.1

2. Phosphoribosylpyrophosphate synthetase, EC 2.7.6.1
   ATP + Alpha-D-Ribose 5-phosphate ⇌ AMP + H+ + 5-Phospho-alpha-D-ribose 1-diphosphate  (cytosol)
   Genes: NP_415725.1

3. ATP phosphoribosyltransferase, EC 2.4.2.17
   ATP + 5-Phospho-alpha-D-ribose 1-diphosphate → Diphosphate + 1-(5-Phosphoribosyl)-ATP  (cytosol)
   Genes: NP_416523.1

4. Phosphoribosyl-ATP pyrophosphatase, EC 3.6.1.31
   H2O + 1-(5-Phosphoribosyl)-ATP → H+ + Diphosphate + 1-(5-Phosphoribosyl)-AMP  (cytosol)
   Genes: NP_416530.1

5. Phosphoribosyl-AMP cyclohydrolase, EC 3.5.4.19
   H2O + 1-(5-Phosphoribosyl)-AMP → 1-(5-Phosphoribosyl)-5-[(5-phosphoribosylamino)methylideneamino]imidazole-4-carboxamide  (cytosol)
   Genes: NP_416530.1

6. 1-(5-phosphoribosyl)-5-[(5-phosphoribosylamino)methylideneamino)imidazole-4-carboxamide isomerase, EC 5.3.1.16
   1-(5-Phosphoribosyl)-5-[(5-phosphoribosylamino)methylideneamino]imidazole-4-carboxamide ⇌ 5-[(5-phospho-1-deoxyribulos-1-ylamino)methylideneamino]-1-(5-phosphoribosyl)imidazole-4-carboxamide  (cytosol)
   Genes: NP_416528.2

7. Imidazole-glycerol-3-phosphate synthase, EC 4.1.3.-
   L-Glutamine + 5-[(5-phospho-1-deoxyribulos-1-ylamino)methylideneamino]-1-(5-phosphoribosyl)imidazole-4-carboxamide → 5-Amino-1-(5-Phospho-D-ribosyl)imidazole-4-carboxamide + D-erythro-1-(Imidazol-4-yl)glycerol 3-phosphate + L-Glutamate + H+  (cytosol)
   Genes: NP_416527.1 and NP_416529.1

8. Imidazoleglycerol-phosphate dehydratase, EC 4.2.1.19
   D-erythro-1-(Imidazol-4-yl)glycerol 3-phosphate → H2O + 3-(Imidazol-4-yl)-2-oxopropyl phosphate  (cytosol)
   Genes: NP_416526.4

9. Histidinol-phosphate transaminase, EC 2.6.1.9
   L-Glutamate + 3-(Imidazol-4-yl)-2-oxopropyl phosphate → 2-Oxoglutarate + L-Histidinol phosphate  (cytosol)
   Genes: NP_416525.1

10. Histidinol-phosphatase, EC 3.1.3.15
   H2O + L-Histidinol phosphate → L-Histidinol + Phosphate  (cytosol)
   Genes: NP_416526.4

11. Histidinol dehydrogenase, EC 1.1.1.23
   H2O + L-Histidinol + 2 Nicotinamide adenine dinucleotide → 3 H+ + L-Histidine + 2 Nicotinamide adenine dinucleotide - reduced  (cytosol)
   Genes: NP_416524.1

Genes: NP_415049.1, NP_416523.1, NP_416524.1, NP_416526.4, NP_416525.1, NP_416527.1, NP_416529.1, NP_416530.1, NP_416528.2, NP_415725.1

Subsystem: Histidine metabolism